Glycosphingolipid biosynthesis-ganglio series in Homo sapiens
Subsystem of blankName (saracardoso/Metabolic_Models), a genome-scale metabolic model of Homo sapiens. It holds 32 reactions and 24 genes.

1. MAR00815, EC 2.4.1.92
   LacCer pool + UDP-N-acetyl-D-galactosamine -> GA2 + H+ + UDP  (cytosol)
   Genes: B4GALNT1
   KEGG R05938; MetaNetX MNXR108205

2. MAR00816, EC 2.4.1.62
   GA2 + UDP-galactose -> GA1 + H+ + UDP  (cytosol)
   Genes: B3GALT4
   KEGG R05956; MetaNetX MNXR109323

3. MAR00817, EC 2.4.99.4
   CMP-N-acetylneuraminate + GA1 -> CMP + GM1b + H+  (cytosol)
   Genes: ST3GAL1 or ST3GAL4 or ST3GAL2
   KEGG R05957; MetaNetX MNXR109963 Closed in the default model.

4. MAR00822, EC 2.4.99.-
   CMP-N-acetylneuraminate + GM1b -> CMP + GD1c + H+  (cytosol)
   Genes: ST8SIA5
   KEGG R05958; MetaNetX MNXR104587 Closed in the default model.

5. MAR00823, EC 2.4.99.-, 2.4.99.7
   CMP-N-acetylneuraminate + GM1b -> CMP + GD1a + H+  (cytosol)
   Genes: ST6GALNAC5 or ST6GALNAC4 or ST6GALNAC6 or ST6GALNAC3
   KEGG R05959; MetaNetX MNXR109964 Closed in the default model.

6. MAR00838, EC 3.2.1.18
   GD1a + H2O -> GM1 + N-acetylneuraminate  (cytosol)
   Genes: NEU2 or NEU3 or NEU4 or NEU1
   KEGG R06253; MetaNetX MNXR109025

7. MAR00830, EC 3.2.1.23
   GM1 + H2O -> galactose + GM2  (cytosol)
   Genes: LCT and GLB1L and GLB1 and TMPPE
   KEGG R06010; MetaNetX MNXR109012, MNXR124157 Closed in the default model.

8. MAR00828, EC 3.2.1.52
   GM2 + H2O -> GM3 + N-acetylgalactosamine  (cytosol)
   Genes: HEXB or HEXD or HEXA
   KEGG R06004; MetaNetX MNXR108983

9. MAR00825, EC 3.2.1.18
   GM3 + H2O -> LacCer pool + N-acetylneuraminate  (cytosol)
   Genes: NEU2 or NEU3 or NEU4 or NEU1
   KEGG R05999; MetaNetX MNXR108206

10. MAR00824, EC 2.4.99.9
   CMP-N-acetylneuraminate + LacCer pool -> CMP + GM3 + H+  (cytosol)
   Genes: ST3GAL5
   KEGG R05937; MetaNetX MNXR108203

11. MAR00827, EC 2.4.1.92
   GM3 + UDP-N-acetyl-D-galactosamine -> GM2 + H+ + UDP  (cytosol)
   Genes: B4GALNT1
   KEGG R05939; MetaNetX MNXR108982 Closed in the default model.

12. MAR00829, EC 2.4.1.62
   GM2 + UDP-galactose -> GM1 + H+ + UDP  (cytosol)
   Genes: B3GALT4
   KEGG R05941; MetaNetX MNXR109010

13. MAR00837, EC 2.4.99.4
   CMP-N-acetylneuraminate + GM1 -> CMP + GD1a + H+  (cytosol)
   Genes: ST3GAL1 or ST3GAL4 or ST3GAL2
   KEGG R05942; MetaNetX MNXR109023

14. MAR00839, EC 2.4.99.-
   CMP-N-acetylneuraminate + GD1a -> CMP + GT1a + H+  (cytosol)
   Genes: ST8SIA5
   KEGG R05943; MetaNetX MNXR109029 Closed in the default model.

15. MAR00854, EC 2.4.99.8
   CMP-N-acetylneuraminate + GT1a -> CMP + GQ1b + H+  (cytosol)
   Genes: ST8SIA1
   KEGG R05995; MetaNetX MNXR109325

16. MAR00847, EC 3.2.1.18
   GQ1b + H2O -> GT1b + N-acetylneuraminate  (cytosol)
   Genes: NEU2 or NEU3 or NEU4 or NEU1
   KEGG R05996; MetaNetX MNXR109327

17. MAR00845, EC 3.2.1.18
   GT1b + H2O -> GD1b + N-acetylneuraminate  (cytosol)
   Genes: NEU2 or NEU3 or NEU4 or NEU1
   KEGG R05998; MetaNetX MNXR109328

18. MAR00844, EC 2.4.99.4
   CMP-N-acetylneuraminate + GD1b -> CMP + GT1b + H+  (cytosol)
   Genes: ST3GAL1 or ST3GAL4 or ST3GAL2
   KEGG R05949; MetaNetX MNXR104548 Closed in the default model.

19. MAR00846, EC 2.4.99.-
   CMP-N-acetylneuraminate + GT1b -> CMP + GQ1b + H+  (cytosol)
   Genes: ST8SIA5
   KEGG R05950; MetaNetX MNXR109326 Closed in the default model.

20. MAR00848, EC 2.4.99.-
   CMP-N-acetylneuraminate + GT1b -> CMP + GQ1balpha + H+  (cytosol)
   Genes: ST6GALNAC6
   KEGG R05951; MetaNetX MNXR104575

21. MAR00853, EC 2.4.99.8
   CMP-N-acetylneuraminate + GD1a -> CMP + GT1b + H+  (cytosol)
   Genes: ST8SIA1
   KEGG R06000; MetaNetX MNXR109030

22. MAR00852, EC 2.4.99.8
   CMP-N-acetylneuraminate + GM1 -> CMP + GD1b + H+  (cytosol)
   Genes: ST8SIA1
   KEGG R06005; MetaNetX MNXR109024

23. MAR00850, EC 3.2.1.18
   GM2 + H2O -> GA2 + N-acetylneuraminate  (cytosol)
   Genes: NEU2 or NEU3 or NEU4 or NEU1
   KEGG R06012; MetaNetX MNXR109013

24. MAR00821, EC 3.2.1.52
   GA2 + H2O -> LacCer pool + N-acetylgalactosamine  (cytosol)
   Genes: HEXB or HEXD or HEXA
   KEGG R06001; MetaNetX MNXR108207

25. MAR00849, EC 2.4.99.9
   CMP-N-acetylneuraminate + GA2 -> CMP + GM2 + H+  (cytosol)
   Genes: ST6GALNAC2 or ST3GAL5
   KEGG R06007; MetaNetX MNXR109009

26. MAR00851, EC 2.4.99.8
   CMP-N-acetylneuraminate + GM2 -> CMP + GD2 + H+  (cytosol)
   Genes: ST8SIA1
   KEGG R06009; MetaNetX MNXR109011

27. MAR00843, EC 2.4.1.62
   GD2 + UDP-galactose -> GD1b + H+ + UDP  (cytosol)
   Genes: B3GALT4
   KEGG R05948; MetaNetX MNXR96162

28. MAR00841, EC 2.4.99.8
   CMP-N-acetylneuraminate + GM3 -> CMP + GD3 + H+  (cytosol)
   Genes: ST8SIA1
   KEGG R05940; MetaNetX MNXR108981

29. MAR00842, EC 2.4.1.92
   GD3 + UDP-N-acetyl-D-galactosamine -> GD2 + H+ + UDP  (cytosol)
   Genes: B4GALNT1
   KEGG R05946; MetaNetX MNXR99981 Closed in the default model.

30. MAR00855, EC 2.4.99.8, 2.4.99.-
   CMP-N-acetylneuraminate + GD3 -> CMP + GT3 + H+  (cytosol)
   Genes: ST8SIA5 or ST8SIA1
   KEGG R05947; MetaNetX MNXR109961

31. MAR00819, EC 3.2.1.23
   GA1 + H2O -> GA2 + galactose  (cytosol)
   Genes: LCT and GLB1L and GLB1 and TMPPE
   KEGG R05994; MetaNetX MNXR109324

32. MAR00820, EC 2.4.99.9
   CMP-N-acetylneuraminate + GA1 -> CMP + GM1 + H+  (cytosol)
   Genes: ST3GAL5
   KEGG R06003; MetaNetX MNXR109022

Genes: B4GALNT1, B3GALT4, ST3GAL1, ST3GAL4, ST3GAL2, LCT, GLB1L, GLB1, TMPPE, ST3GAL5, HEXB, HEXD, HEXA, ST8SIA5, ST6GALNAC5, ST6GALNAC4, ST6GALNAC6, ST6GALNAC3, NEU2, NEU3, NEU4, NEU1, ST8SIA1, ST6GALNAC2